A KEGG organism pathway
Organism: Shewanella carassii (Prokaryotes > Bacteria > other Gammaproteobacteria > Shewanella)
Genes are placed on KEGG's reference pathway by orthology. The organism may not use every step.
Only part of this genome's gene assignments is listed here. (part 1 of 3)

Reaction sequence 1:
1. L-Glutamate <=> L-Glutamyl-tRNA(Glu). tRNA(Glu) + L-Glutamate + ATP <=> L-Glutamyl-tRNA(Glu) + Diphosphate + AMP (R05578, EC 6.1.1.17). Catalysed by glutamyl-tRNA synthetase: gltX (TUM17387_26570).
2. L-Glutamyl-tRNA(Glu) <=> (S)-4-Amino-5-oxopentanoate. L-Glutamyl-tRNA(Glu) + NADPH + H+ <=> (S)-4-Amino-5-oxopentanoate + tRNA(Glu) + NADP+ (R04109, EC 1.2.1.70). Catalysed by glutamyl-tRNA reductase: hemA (TUM17387_10170).
3. (S)-4-Amino-5-oxopentanoate <=> 5-Aminolevulinate. 5-Aminolevulinate <=> (S)-4-Amino-5-oxopentanoate (R02272, EC 5.4.3.8). Catalysed by glutamate-1-semialdehyde 2,1-aminomutase: hemL (TUM17387_10920).
4. 5-Aminolevulinate <=> Porphobilinogen. 2 5-Aminolevulinate <=> Porphobilinogen + 2 H2O (R00036, EC 4.2.1.24). Catalysed by porphobilinogen synthase: hemB_1 (TUM17387_18170), hemB_2 (TUM17387_34540).
5. Porphobilinogen <=> Hydroxymethylbilane. 4 Porphobilinogen + H2O <=> Hydroxymethylbilane + 4 Ammonia (R00084, EC 2.5.1.61). Catalysed by hydroxymethylbilane synthase: hemC (TUM17387_35320).
6. Hydroxymethylbilane <=> Uroporphyrinogen III. Hydroxymethylbilane <=> Uroporphyrinogen III + H2O (R03165, EC 4.2.1.75). Catalysed by uroporphyrinogen-III synthase: hemD (TUM17387_35330).
7. Uroporphyrinogen III <=> Coproporphyrinogen III. Uroporphyrinogen III <=> Coproporphyrinogen III + 4 CO2 (R03197, EC 4.1.1.37). Catalysed by uroporphyrinogen decarboxylase: hemE (TUM17387_03940).
8. Coproporphyrinogen III <=> Protoporphyrinogen IX. Coproporphyrinogen III + Oxygen <=> Protoporphyrinogen IX + 2 CO2 + 2 H2O (R03220, EC 1.3.3.3). Catalysed by coproporphyrinogen III oxidase: hemF (TUM17387_00330). Alternatively: Coproporphyrinogen III + 2 S-Adenosyl-L-methionine <=> Protoporphyrinogen IX + 2 CO2 + 2 L-Methionine + 2 5'-Deoxyadenosine (R06895, EC 1.3.98.3). Catalysed by oxygen-independent coproporphyrinogen III oxidase: hemN (TUM17387_00420).
9. Protoporphyrinogen IX <=> Protoporphyrin. Protoporphyrinogen IX + 3 Quinone <=> Protoporphyrin + 3 Hydroquinone (R09489, EC 1.3.5.3). Catalysed by menaquinone-dependent protoporphyrinogen oxidase: hemG_1 (TUM17387_00180), hemG_2 (TUM17387_00210), hemG_3 (TUM17387_31140).
10. Protoporphyrin <=> Heme. Protoporphyrin + Fe2+ <=> Heme + 2 H+ (R00310, EC 4.98.1.1). Catalysed by protoporphyrin/coproporphyrin ferrochelatase: hemH1 (TUM17387_15260), hemH2 (TUM17387_27840).

Reaction sequence 2:
1. Pyruvate <=> (S)-2-Acetolactate. (S)-2-Acetolactate + CO2 <=> 2 Pyruvate (R00226, EC 2.2.1.6). Catalysed by acetolactate synthase I/II/III large subunit: ilvI (TUM17387_17470), ilvG (TUM17387_35540); acetolactate synthase I/III small subunit: ilvH (TUM17387_17460); acetolactate synthase II small subunit: ilvM (TUM17387_35530).
2. (S)-2-Acetolactate <=> 3-Hydroxy-3-methyl-2-oxobutanoic acid (R05071, EC 1.1.1.86). Catalysed by ketol-acid reductoisomerase: ilvC (TUM17387_35550).
3. 3-Hydroxy-3-methyl-2-oxobutanoic acid <=> (R)-2,3-Dihydroxy-3-methylbutanoate. (R)-2,3-Dihydroxy-3-methylbutanoate + NADP+ <=> 3-Hydroxy-3-methyl-2-oxobutanoic acid + NADPH + H+ (R04440, EC 1.1.1.86). Catalysed by ketol-acid reductoisomerase: ilvC.
  Alternative to steps 2-3: (S)-2-Acetolactate => (R)-2,3-Dihydroxy-3-methylbutanoate. (R)-2,3-Dihydroxy-3-methylbutanoate + NADP+ <=> (S)-2-Acetolactate + NADPH + H+ (R04439, EC 1.1.1.86). Catalysed by ketol-acid reductoisomerase: ilvC.
4. (R)-2,3-Dihydroxy-3-methylbutanoate <=> 3-Methyl-2-oxobutanoic acid. (R)-2,3-Dihydroxy-3-methylbutanoate <=> 3-Methyl-2-oxobutanoic acid + H2O (R04441, EC 4.2.1.9). Catalysed by dihydroxy-acid dehydratase: ilvD (TUM17387_35520).
5. 3-Methyl-2-oxobutanoic acid <=> L-Valine. L-Valine + 2-Oxoglutarate <=> 3-Methyl-2-oxobutanoic acid + L-Glutamate (R01214, EC 2.6.1.42). Catalysed by branched-chain amino acid aminotransferase: ilvE (TUM17387_03080).
6. New starting compound: 2-Oxobutanoate <=> (S)-2-Aceto-2-hydroxybutanoate. Pyruvate + 2-Oxobutanoate <=> (S)-2-Aceto-2-hydroxybutanoate + CO2 (R08648, EC 2.2.1.6). Catalysed by acetolactate synthase I/II/III large subunit: ilvI, ilvG; acetolactate synthase I/III small subunit: ilvH; acetolactate synthase II small subunit: ilvM.
7. (S)-2-Aceto-2-hydroxybutanoate <=> (R)-3-Hydroxy-3-methyl-2-oxopentanoate (R05069, EC 1.1.1.86). Catalysed by ketol-acid reductoisomerase: ilvC.
8. (R)-3-Hydroxy-3-methyl-2-oxopentanoate <=> (R)-2,3-Dihydroxy-3-methylpentanoate. (R)-2,3-Dihydroxy-3-methylpentanoate + NADP+ <=> (R)-3-Hydroxy-3-methyl-2-oxopentanoate + NADPH + H+ (R05068, EC 1.1.1.86). Catalysed by ketol-acid reductoisomerase: ilvC.
9. (R)-2,3-Dihydroxy-3-methylpentanoate <=> (S)-3-Methyl-2-oxopentanoic acid. (R)-2,3-Dihydroxy-3-methylpentanoate <=> (S)-3-Methyl-2-oxopentanoic acid + H2O (R05070, EC 4.2.1.9). Catalysed by dihydroxy-acid dehydratase: ilvD.
10. (S)-3-Methyl-2-oxopentanoic acid <=> L-Isoleucine. L-Isoleucine + 2-Oxoglutarate <=> (S)-3-Methyl-2-oxopentanoic acid + L-Glutamate (R02199, EC 2.6.1.42). Catalysed by branched-chain amino acid aminotransferase: ilvE.

Reaction sequence 3:
1. 5-Phospho-alpha-D-ribose 1-diphosphate <=> 1-(5-Phospho-D-ribosyl)-ATP. 1-(5-Phospho-D-ribosyl)-ATP + Diphosphate <=> ATP + 5-Phospho-alpha-D-ribose 1-diphosphate (R01071, EC 2.4.2.17). Catalysed by ATP phosphoribosyltransferase: hisG (TUM17387_18150).
2. 1-(5-Phospho-D-ribosyl)-ATP <=> Phosphoribosyl-AMP. 1-(5-Phospho-D-ribosyl)-ATP + H2O <=> Phosphoribosyl-AMP + Diphosphate (R04035, EC 3.6.1.31). Catalysed by phosphoribosyl-AMP cyclohydrolase / phosphoribosyl-ATP pyrophosphohydrolase: hisI (TUM17387_18080).
3. Phosphoribosyl-AMP <=> 5-(5-Phospho-D-ribosylaminoformimino)-1-(5-phosphoribosyl)-imidazole-4-carboxamide. Phosphoribosyl-AMP + H2O <=> 5-(5-Phospho-D-ribosylaminoformimino)-1-(5-phosphoribosyl)-imidazole-4-carboxamide (R04037, EC 3.5.4.19). Catalysed by phosphoribosyl-AMP cyclohydrolase / phosphoribosyl-ATP pyrophosphohydrolase: hisI.
4. 5-(5-Phospho-D-ribosylaminoformimino)-1-(5-phosphoribosyl)-imidazole-4-carboxamide <=> N-(5'-Phospho-D-1'-ribulosylformimino)-5-amino-1-(5''-phospho-D-ribosyl)-4-imidazolecarboxamide (R04640, EC 5.3.1.16). Catalysed by phosphoribosylformimino-5-aminoimidazole carboxamide ribotide isomerase: hisA (TUM17387_18100).
5. N-(5'-Phospho-D-1'-ribulosylformimino)-5-amino-1-(5''-phospho-D-ribosyl)-4-imidazolecarboxamide <=> D-erythro-1-(Imidazol-4-yl)glycerol 3-phosphate. N-(5'-Phospho-D-1'-ribulosylformimino)-5-amino-1-(5''-phospho-D-ribosyl)-4-imidazolecarboxamide + L-Glutamine <=> D-erythro-1-(Imidazol-4-yl)glycerol 3-phosphate + 1-(5'-Phosphoribosyl)-5-amino-4-imidazolecarboxamide + L-Glutamate (R04558, EC 4.3.2.10). Catalysed by imidazole glycerol-phosphate synthase subunit HisF: hisF (TUM17387_18090); imidazole glycerol-phosphate synthase subunit HisH: hisH (TUM17387_18110).
6. D-erythro-1-(Imidazol-4-yl)glycerol 3-phosphate <=> 3-(Imidazol-4-yl)-2-oxopropyl phosphate. D-erythro-1-(Imidazol-4-yl)glycerol 3-phosphate <=> 3-(Imidazol-4-yl)-2-oxopropyl phosphate + H2O (R03457, EC 4.2.1.19). Catalysed by imidazoleglycerol-phosphate dehydratase / histidinol-phosphatase: hisB (TUM17387_18120).
7. 3-(Imidazol-4-yl)-2-oxopropyl phosphate <=> L-Histidinol phosphate. L-Histidinol phosphate + 2-Oxoglutarate <=> 3-(Imidazol-4-yl)-2-oxopropyl phosphate + L-Glutamate (R03243, EC 2.6.1.9). Catalysed by histidinol-phosphate aminotransferase: hisC_1 (TUM17387_10040), hisC_2 (TUM17387_18130).
8. L-Histidinol phosphate <=> L-Histidinol. L-Histidinol phosphate + H2O <=> L-Histidinol + Orthophosphate (R03013, EC 3.1.3.15). Catalysed by imidazoleglycerol-phosphate dehydratase / histidinol-phosphatase: hisB.
9. L-Histidinol <=> L-Histidinal. L-Histidinol + NAD+ <=> L-Histidinal + NADH + H+ (R03012, EC 1.1.1.23). Catalysed by histidinol dehydrogenase: hisD (TUM17387_18140).
10. L-Histidinal <=> L-Histidine. L-Histidinal + H2O + NAD+ <=> L-Histidine + NADH + H+ (R01163, EC 1.1.1.23). Catalysed by histidinol dehydrogenase: hisD.

Reaction sequence 4:
1. GTP <=> 2,5-Diamino-6-(5-phospho-D-ribosylamino)pyrimidin-4(3H)-one. GTP + 4 H2O <=> Formate + 2,5-Diamino-6-(5-phospho-D-ribosylamino)pyrimidin-4(3H)-one + 2 Orthophosphate (R00425, EC 3.5.4.25). Catalysed by GTP cyclohydrolase II: ribA (TUM17387_24510); 3,4-dihydroxy 2-butanone 4-phosphate synthase / GTP cyclohydrolase II: ribBA (TUM17387_13040).
2. 2,5-Diamino-6-(5-phospho-D-ribosylamino)pyrimidin-4(3H)-one <=> 5-Amino-6-(5'-phosphoribosylamino)uracil. 2,5-Diamino-6-(5-phospho-D-ribosylamino)pyrimidin-4(3H)-one + H2O <=> 5-Amino-6-(5'-phosphoribosylamino)uracil + Ammonia (R03459, EC 3.5.4.26). Catalysed by diaminohydroxyphosphoribosylaminopyrimidine deaminase / 5-amino-6-(5-phosphoribosylamino)uracil reductase: ribD (TUM17387_13020).
3. 5-Amino-6-(5'-phosphoribosylamino)uracil <=> 5-Amino-6-(5'-phospho-D-ribitylamino)uracil. 5-Amino-6-(5'-phospho-D-ribitylamino)uracil + NADP+ <=> 5-Amino-6-(5'-phosphoribosylamino)uracil + NADPH + H+ (R03458, EC 1.1.1.193). Catalysed by diaminohydroxyphosphoribosylaminopyrimidine deaminase / 5-amino-6-(5-phosphoribosylamino)uracil reductase: ribD.
4. 5-Amino-6-(5'-phospho-D-ribitylamino)uracil <=> 5-Amino-6-(1-D-ribitylamino)uracil. 5-Amino-6-(5'-phospho-D-ribitylamino)uracil + H2O <=> 5-Amino-6-(1-D-ribitylamino)uracil + Orthophosphate (R07280, EC 3.1.3.104). Catalysed by FMN hydrolase / 5-amino-6-(5-phospho-D-ribitylamino)uracil phosphatase: TUM17387_35250.
5. New starting compound: D-Ribulose 5-phosphate <=> L-3,4-Dihydroxybutan-2-one 4-phosphate. D-Ribulose 5-phosphate <=> L-3,4-Dihydroxybutan-2-one 4-phosphate + Formate (R07281, EC 4.1.99.12). Catalysed by 3,4-dihydroxy 2-butanone 4-phosphate synthase: ribB (TUM17387_37090); 3,4-dihydroxy 2-butanone 4-phosphate synthase / GTP cyclohydrolase II: ribBA.
6. 5-Amino-6-(1-D-ribitylamino)uracil + L-3,4-Dihydroxybutan-2-one 4-phosphate <=> 6,7-Dimethyl-8-(D-ribityl)lumazine. 5-Amino-6-(1-D-ribitylamino)uracil + L-3,4-Dihydroxybutan-2-one 4-phosphate <=> 6,7-Dimethyl-8-(D-ribityl)lumazine + 2 H2O + Orthophosphate (R04457, EC 2.5.1.78). Catalysed by 6,7-dimethyl-8-ribityllumazine synthase: ribH (TUM17387_13050).
7. 6,7-Dimethyl-8-(D-ribityl)lumazine <=> Riboflavin. 2 6,7-Dimethyl-8-(D-ribityl)lumazine <=> Riboflavin + 5-Amino-6-(1-D-ribitylamino)uracil (R00066, EC 2.5.1.9). Catalysed by riboflavin synthase: TUM17387_13030, ribC (TUM17387_20340).
8. Riboflavin <=> FMN. ATP + Riboflavin <=> ADP + FMN (R00549, EC 2.7.1.26). Catalysed by riboflavin kinase / FMN adenylyltransferase: ribF (TUM17387_11770).
9. FMN <=> FAD. ATP + FMN <=> Diphosphate + FAD (R00161, EC 2.7.7.2). Catalysed by riboflavin kinase / FMN adenylyltransferase: ribF.

Reaction sequence 5:
1. Chorismate <=> Isochorismate (R01717, EC 5.4.4.2). Catalysed by menaquinone-specific isochorismate synthase: menF (TUM17387_37540).
2. Isochorismate <=> 2-Succinyl-5-enolpyruvyl-6-hydroxy-3-cyclohexene-1-carboxylate. Isochorismate + 2-Oxoglutarate <=> 2-Succinyl-5-enolpyruvyl-6-hydroxy-3-cyclohexene-1-carboxylate + CO2 (R08165, EC 2.2.1.9). Catalysed by 2-succinyl-5-enolpyruvyl-6-hydroxy-3-cyclohexene-1-carboxylate synthase: menD (TUM17387_36800).
3. 2-Succinyl-5-enolpyruvyl-6-hydroxy-3-cyclohexene-1-carboxylate <=> (1R,6R)-6-Hydroxy-2-succinylcyclohexa-2,4-diene-1-carboxylate. 2-Succinyl-5-enolpyruvyl-6-hydroxy-3-cyclohexene-1-carboxylate <=> (1R,6R)-6-Hydroxy-2-succinylcyclohexa-2,4-diene-1-carboxylate + Pyruvate (R08166, EC 4.2.99.20). Catalysed by 2-succinyl-6-hydroxy-2,4-cyclohexadiene-1-carboxylate synthase: menH (TUM17387_36810).
4. (1R,6R)-6-Hydroxy-2-succinylcyclohexa-2,4-diene-1-carboxylate <=> 2-Succinylbenzoate. 2-Succinylbenzoate + H2O <=> (1R,6R)-6-Hydroxy-2-succinylcyclohexa-2,4-diene-1-carboxylate (R04031, EC 4.2.1.113). Catalysed by o-succinylbenzoate synthase: menC (TUM17387_36820).
5. 2-Succinylbenzoate <=> 2-Succinylbenzoyl-CoA. ATP + 2-Succinylbenzoate + CoA <=> AMP + Diphosphate + 2-Succinylbenzoyl-CoA (R04030, EC 6.2.1.26). Catalysed by o-succinylbenzoate---CoA ligase: menE (TUM17387_36830).
6. 2-Succinylbenzoyl-CoA <=> 1,4-Dihydroxy-2-naphthoyl-CoA. 2-Succinylbenzoyl-CoA <=> 1,4-Dihydroxy-2-naphthoyl-CoA + H2O (R07263, EC 4.1.3.36). Catalysed by naphthoate synthase: menB (TUM17387_38890).
7. 1,4-Dihydroxy-2-naphthoyl-CoA <=> 1,4-Dihydroxy-2-naphthoate. 1,4-Dihydroxy-2-naphthoyl-CoA + H2O <=> 1,4-Dihydroxy-2-naphthoate + CoA (R07262, EC 3.1.2.28). Catalysed by 1,4-dihydroxy-2-naphthoyl-CoA hydrolase: TUM17387_08300.
8. 1,4-Dihydroxy-2-naphthoate + all-trans-Polyprenyl diphosphate <=> Demethylmenaquinol. all-trans-Polyprenyl diphosphate + 1,4-Dihydroxy-2-naphthoate <=> Demethylmenaquinol + Diphosphate + CO2 (R10757, EC 2.5.1.74). Catalysed by 1,4-dihydroxy-2-naphthoate polyprenyltransferase: menA (TUM17387_13460).
9. Demethylmenaquinol <=> Menaquinol. Demethylmenaquinol + S-Adenosyl-L-methionine <=> Menaquinol + S-Adenosyl-L-homocysteine (R09736, EC 2.1.1.163). Catalysed by demethylmenaquinone methyltransferase / 2-methoxy-6-polyprenyl-1,4-benzoquinol methylase: ubiE (TUM17387_34450).

Reaction sequence 6:
1. Chorismate <=> 4-Hydroxybenzoate. 4-Hydroxybenzoate + Pyruvate <=> Chorismate (R01302, EC 4.1.3.40). Catalysed by chorismate lyase: ubiC (TUM17387_37900).
2. 4-Hydroxybenzoate + all-trans-Polyprenyl diphosphate <=> 4-Hydroxy-3-polyprenylbenzoate. all-trans-Polyprenyl diphosphate + 4-Hydroxybenzoate <=> 4-Hydroxy-3-polyprenylbenzoate + Diphosphate (R05000, EC 2.5.1.39). Catalysed by 4-hydroxybenzoate polyprenyltransferase: ubiA (TUM17387_04010).
3. 4-Hydroxy-3-polyprenylbenzoate <=> 2-Polyprenylphenol. 2-Polyprenylphenol + CO2 <=> 4-Hydroxy-3-polyprenylbenzoate (R04985, EC 4.1.1.98). Catalysed by 4-hydroxy-3-polyprenylbenzoate decarboxylase: ubiD (TUM17387_34370); flavin prenyltransferase: ubiX (TUM17387_30450).
4. 2-Polyprenylphenol <=> 2-Polyprenyl-6-hydroxyphenol. 2-Polyprenylphenol + NADPH + H+ + Oxygen <=> 2-Polyprenyl-6-hydroxyphenol + NADP+ + H2O (R08768, EC 1.14.13.240). Catalysed by 2-polyprenylphenol 6-hydroxylase: visC (TUM17387_08550).
5. 2-Polyprenyl-6-hydroxyphenol <=> 2-Polyprenyl-6-methoxyphenol. 2-Polyprenyl-6-hydroxyphenol + S-Adenosyl-L-methionine <=> 2-Polyprenyl-6-methoxyphenol + S-Adenosyl-L-homocysteine (R08769, EC 2.1.1.222). Catalysed by 2-polyprenyl-6-hydroxyphenyl methylase / 3-demethylubiquinone-9 3-methyltransferase: ubiG (TUM17387_19460).
6. 2-Polyprenyl-6-methoxyphenol <=> 2-Methoxy-6-all-trans-polyprenyl-1,4-benzoquinol. 2-Polyprenyl-6-methoxyphenol + Oxygen <=> 2-Methoxy-6-all-trans-polyprenyl-1,4-benzoquinol + H2O (R12658, EC 1.14.13.-). Catalysed by 2-octaprenyl-6-methoxyphenol hydroxylase: ubiH (TUM17387_08540).
7. 2-Methoxy-6-all-trans-polyprenyl-1,4-benzoquinol <=> 5-Methoxy-2-methyl-3-(all-trans-polyprenyl)benzene-1,4-diol. S-Adenosyl-L-methionine + 2-Methoxy-6-all-trans-polyprenyl-1,4-benzoquinol <=> S-Adenosyl-L-homocysteine + 5-Methoxy-2-methyl-3-(all-trans-polyprenyl)benzene-1,4-diol (R09737, EC 2.1.1.201). Catalysed by demethylmenaquinone methyltransferase / 2-methoxy-6-polyprenyl-1,4-benzoquinol methylase: ubiE.
8. 5-Methoxy-2-methyl-3-(all-trans-polyprenyl)benzene-1,4-diol <=> 3-Demethylubiquinol. 5-Methoxy-2-methyl-3-(all-trans-polyprenyl)benzene-1,4-diol + Reduced acceptor + Oxygen <=> 3-Demethylubiquinol + Acceptor + H2O (R12067, EC 1.14.99.60). Catalysed by 3-demethoxyubiquinol 3-hydroxylase: ubiF (TUM17387_09990).
9. 3-Demethylubiquinol <=> Ubiquinol. S-Adenosyl-L-methionine + 3-Demethylubiquinol <=> S-Adenosyl-L-homocysteine + Ubiquinol (R12657, EC 2.1.1.64). Catalysed by 2-polyprenyl-6-hydroxyphenyl methylase / 3-demethylubiquinone-9 3-methyltransferase: ubiG.

Reaction sequence 7:
1. Phosphoenolpyruvate + D-Erythrose 4-phosphate <=> 2-Dehydro-3-deoxy-D-arabino-heptonate 7-phosphate. Phosphoenolpyruvate + D-Erythrose 4-phosphate + H2O <=> 2-Dehydro-3-deoxy-D-arabino-heptonate 7-phosphate + Orthophosphate (R01826, EC 2.5.1.54). Catalysed by 3-deoxy-7-phosphoheptulonate synthase: aroF (TUM17387_11440), aroH (TUM17387_23370), aroG (TUM17387_29970).
2. 2-Dehydro-3-deoxy-D-arabino-heptonate 7-phosphate <=> 3-Dehydroquinate. 2-Dehydro-3-deoxy-D-arabino-heptonate 7-phosphate <=> 3-Dehydroquinate + Orthophosphate (R03083, EC 4.2.3.4). Catalysed by 3-dehydroquinate synthase: aroB (TUM17387_02510).
3. 3-Dehydroquinate <=> 3-Dehydroshikimate. 3-Dehydroquinate <=> 3-Dehydroshikimate + H2O (R03084, EC 4.2.1.10). Catalysed by 3-dehydroquinate dehydratase II: aroQ (TUM17387_04280).
4. 3-Dehydroshikimate <=> Shikimate. Shikimate + NADP+ <=> 3-Dehydroshikimate + NADPH + H+ (R02413, EC 1.1.1.25). Catalysed by shikimate dehydrogenase: aroE (TUM17387_00350).
5. Shikimate <=> Shikimate 3-phosphate. ATP + Shikimate <=> ADP + Shikimate 3-phosphate (R02412, EC 2.7.1.71). Catalysed by shikimate kinase: aroK (TUM17387_02500).
6. Shikimate 3-phosphate <=> 5-O-(1-Carboxyvinyl)-3-phosphoshikimate. Phosphoenolpyruvate + Shikimate 3-phosphate <=> Orthophosphate + 5-O-(1-Carboxyvinyl)-3-phosphoshikimate (R03460, EC 2.5.1.19). Catalysed by 3-phosphoshikimate 1-carboxyvinyltransferase: aroA (TUM17387_19500).
7. 5-O-(1-Carboxyvinyl)-3-phosphoshikimate <=> Chorismate. 5-O-(1-Carboxyvinyl)-3-phosphoshikimate <=> Chorismate + Orthophosphate (R01714, EC 4.2.3.5). Catalysed by chorismate synthase: aroC (TUM17387_16770).

Reaction sequence 8:
1. Chorismate <=> Anthranilate. Chorismate + Ammonia <=> Anthranilate + Pyruvate + H2O (R00985, EC 4.1.3.27). Catalysed by anthranilate synthase component I: trpE (TUM17387_16470); anthranilate synthase component II: trpG (TUM17387_16460). Alternatively: Chorismate + L-Glutamine <=> Anthranilate + Pyruvate + L-Glutamate (R00986, EC 4.1.3.27). Catalysed by anthranilate synthase component I: trpE; anthranilate synthase component II: trpG.
2. Anthranilate <=> N-(5-Phospho-D-ribosyl)anthranilate. N-(5-Phospho-D-ribosyl)anthranilate + Diphosphate <=> Anthranilate + 5-Phospho-alpha-D-ribose 1-diphosphate (R01073, EC 2.4.2.18). Catalysed by anthranilate phosphoribosyltransferase: trpD (TUM17387_16450).
3. N-(5-Phospho-D-ribosyl)anthranilate <=> 1-(2-Carboxyphenylamino)-1-deoxy-D-ribulose 5-phosphate (R03509, EC 5.3.1.24). Catalysed by indole-3-glycerol phosphate synthase / phosphoribosylanthranilate isomerase: trpCF (TUM17387_16440).
4. 1-(2-Carboxyphenylamino)-1-deoxy-D-ribulose 5-phosphate <=> Indoleglycerol phosphate. 1-(2-Carboxyphenylamino)-1-deoxy-D-ribulose 5-phosphate <=> Indoleglycerol phosphate + CO2 + H2O (R03508, EC 4.1.1.48). Catalysed by indole-3-glycerol phosphate synthase / phosphoribosylanthranilate isomerase: trpCF.
5. Indoleglycerol phosphate <=> L-Tryptophan. L-Serine + Indoleglycerol phosphate <=> L-Tryptophan + D-Glyceraldehyde 3-phosphate + H2O (R02722, EC 4.2.1.20). Catalysed by tryptophan synthase alpha chain: trpA (TUM17387_16420); tryptophan synthase beta chain: trpB (TUM17387_16430).

Reaction sequence 9:
1. Acetyl-CoA + Oxaloacetate <=> Citrate. Citrate + CoA <=> Acetyl-CoA + H2O + Oxaloacetate (R00351, EC 2.3.3.1, 2.3.3.5). Catalysed by citrate synthase: gltA (TUM17387_15540); 2-methylcitrate synthase: prpC (TUM17387_03130).
2. Citrate <=> cis-Aconitate. Citrate <=> cis-Aconitate + H2O (R01325, EC 4.2.1.3). Catalysed by aconitate hydratase 2 / 2-methylisocitrate dehydratase: acnB (TUM17387_03920).
3. cis-Aconitate <=> Isocitrate. Isocitrate <=> cis-Aconitate + H2O (R01900, EC 4.2.1.3). Catalysed by aconitate hydratase 2 / 2-methylisocitrate dehydratase: acnB.
4. Isocitrate <=> Glyoxylate. Isocitrate <=> Succinate + Glyoxylate (R00479, EC 4.1.3.1). Catalysed by isocitrate/methylisocitrate lyase: aceA (TUM17387_26330).
5. Acetyl-CoA + Glyoxylate <=> (S)-Malate. (S)-Malate + CoA <=> Acetyl-CoA + H2O + Glyoxylate (R00472, EC 2.3.3.9). Catalysed by malate synthase: aceB (TUM17387_26340).
6. (S)-Malate <=> Oxaloacetate. (S)-Malate + NAD+ <=> Oxaloacetate + NADH + H+ (R00342, EC 1.1.1.37). Catalysed by malate dehydrogenase: mdh (TUM17387_29800).

Reaction sequence 10:
1. L-Aspartate <=> 4-Phospho-L-aspartate. ATP + L-Aspartate <=> ADP + 4-Phospho-L-aspartate (R00480, EC 2.7.2.4). Catalysed by aspartate kinase: lysC (TUM17387_07580), TUM17387_12550; bifunctional aspartokinase / homoserine dehydrogenase 1: thrA (TUM17387_11580); bifunctional aspartokinase / homoserine dehydrogenase 2: metL (TUM17387_33540).
2. 4-Phospho-L-aspartate <=> L-Aspartate 4-semialdehyde. L-Aspartate 4-semialdehyde + Orthophosphate + NADP+ <=> 4-Phospho-L-aspartate + NADPH + H+ (R02291, EC 1.2.1.11). Catalysed by aspartate-semialdehyde dehydrogenase: asd (TUM17387_16840).
3. L-Aspartate 4-semialdehyde <=> L-Homoserine. L-Homoserine + NAD+ <=> L-Aspartate 4-semialdehyde + NADH + H+ (R01773, EC 1.1.1.3). Catalysed by bifunctional aspartokinase / homoserine dehydrogenase 1: thrA; bifunctional aspartokinase / homoserine dehydrogenase 2: metL. Alternatively: L-Homoserine + NADP+ <=> L-Aspartate 4-semialdehyde + NADPH + H+ (R01775, EC 1.1.1.3). Catalysed by bifunctional aspartokinase / homoserine dehydrogenase 1: thrA; bifunctional aspartokinase / homoserine dehydrogenase 2: metL.
4. L-Homoserine <=> O-Phospho-L-homoserine. ATP + L-Homoserine <=> ADP + O-Phospho-L-homoserine (R01771, EC 2.7.1.39). Catalysed by homoserine kinase: thrB (TUM17387_11590).
5. O-Phospho-L-homoserine <=> L-Threonine. O-Phospho-L-homoserine + H2O <=> L-Threonine + Orthophosphate (R01466, EC 4.2.3.1). Catalysed by threonine synthase: thrC (TUM17387_11600).

Reaction sequence 11:
1. 3-Methyl-2-oxobutanoic acid + Acetyl-CoA <=> alpha-Isopropylmalate. alpha-Isopropylmalate + CoA <=> Acetyl-CoA + 3-Methyl-2-oxobutanoic acid + H2O (R01213, EC 2.3.3.13). Catalysed by 2-isopropylmalate synthase: leuA (TUM17387_03440).
2. alpha-Isopropylmalate <=> (2R,3S)-3-Isopropylmalate. alpha-Isopropylmalate <=> 2-Isopropylmaleate + H2O (R03968, EC 4.2.1.33). Catalysed by 3-isopropylmalate/(R)-2-methylmalate dehydratase large subunit: leuC (TUM17387_03460); 3-isopropylmalate/(R)-2-methylmalate dehydratase small subunit: leuD (TUM17387_03470). Then: (2R,3S)-3-Isopropylmalate <=> 2-Isopropylmaleate + H2O (R04001, EC 4.2.1.33). Catalysed by 3-isopropylmalate/(R)-2-methylmalate dehydratase large subunit: leuC; 3-isopropylmalate/(R)-2-methylmalate dehydratase small subunit: leuD.
3. (2R,3S)-3-Isopropylmalate => 4-Methyl-2-oxopentanoate. (2R,3S)-3-Isopropylmalate + NAD+ <=> (2S)-2-Isopropyl-3-oxosuccinate + NADH + H+ (R04426, EC 1.1.1.85). Catalysed by 3-isopropylmalate dehydrogenase: leuB (TUM17387_03450). Then: 4-Methyl-2-oxopentanoate + CO2 <=> (2S)-2-Isopropyl-3-oxosuccinate (R01652). Non-enzymatic.

Reaction sequence 12:
1. D-Glucose 1-phosphate <=> dTDP-glucose. dTTP + D-Glucose 1-phosphate <=> Diphosphate + dTDP-glucose (R02328, EC 2.7.7.24). Catalysed by glucose-1-phosphate thymidylyltransferase: rfbA-1 (TUM17387_14630).
2. dTDP-glucose <=> dTDP-4-oxo-6-deoxy-D-glucose. dTDP-glucose <=> dTDP-4-oxo-6-deoxy-D-glucose + H2O (R06513, EC 4.2.1.46). Catalysed by dTDP-glucose 4,6-dehydratase: rffG (TUM17387_14620).
3. dTDP-4-oxo-6-deoxy-D-glucose <=> dTDP-4-dehydro-beta-L-rhamnose (R06514, EC 5.1.3.13). Catalysed by dTDP-4-dehydrorhamnose 3,5-epimerase: TUM17387_26560.
4. dTDP-4-dehydro-beta-L-rhamnose <=> dTDP-L-rhamnose. dTDP-L-rhamnose + NADP+ <=> dTDP-4-dehydro-beta-L-rhamnose + NADPH + H+ (R02777, EC 1.1.1.133). Catalysed by dTDP-4-dehydrorhamnose reductase: TUM17387_26810.

Reaction sequence 13:
1. L-Serine <=> O-Acetyl-L-serine. L-Serine + Acetyl-CoA <=> O-Acetyl-L-serine + CoA (R00586, EC 2.3.1.30). Catalysed by serine O-acetyltransferase: cysE (TUM17387_14980).
2. O-Acetyl-L-serine + Hydrogen sulfide <=> L-Cysteine. O-Acetyl-L-serine + Hydrogen sulfide <=> L-Cysteine + Acetate (R00897, EC 2.5.1.47). Catalysed by cysteine synthase: cysK (TUM17387_17780), TUM17387_18580.

Reaction sequence 14:
1. D-Glyceraldehyde 3-phosphate + Pyruvate <=> 1-Deoxy-D-xylulose 5-phosphate. Pyruvate + D-Glyceraldehyde 3-phosphate <=> 1-Deoxy-D-xylulose 5-phosphate + CO2 (R05636, EC 2.2.1.7). Catalysed by 1-deoxy-D-xylulose-5-phosphate synthase: dxs_1 (TUM17387_12610), dxs_2 (TUM17387_13650).
2. 1-Deoxy-D-xylulose 5-phosphate <=> 2-C-Methyl-D-erythritol 4-phosphate. 2-C-Methyl-D-erythritol 4-phosphate + NADP+ <=> 1-Deoxy-D-xylulose 5-phosphate + NADPH + H+ (R05688, EC 1.1.1.267). Catalysed by 1-deoxy-D-xylulose-5-phosphate reductoisomerase: dxr (TUM17387_27450).
3. 2-C-Methyl-D-erythritol 4-phosphate <=> 4-(Cytidine 5'-diphospho)-2-C-methyl-D-erythritol. 2-C-Methyl-D-erythritol 4-phosphate + CTP <=> 4-(Cytidine 5'-diphospho)-2-C-methyl-D-erythritol + Diphosphate (R05633, EC 2.7.7.60). Catalysed by 2-C-methyl-D-erythritol 4-phosphate cytidylyltransferase: ispD (TUM17387_12440).
4. 4-(Cytidine 5'-diphospho)-2-C-methyl-D-erythritol <=> 2-Phospho-4-(cytidine 5'-diphospho)-2-C-methyl-D-erythritol. 4-(Cytidine 5'-diphospho)-2-C-methyl-D-erythritol + ATP <=> 2-Phospho-4-(cytidine 5'-diphospho)-2-C-methyl-D-erythritol + ADP (R05634, EC 2.7.1.148). Catalysed by 4-diphosphocytidyl-2-C-methyl-D-erythritol kinase: ispE (TUM17387_10150).

Name of this pathway: Biosynthesis of secondary metabolites - Shewanella carassii
KEGG pathway scaa01110
Class: Pathway map
